Pathway: Amino sugar and nucleotide sugar metabolism - Enterobacter hormaechei subsp. xiangfangensis
KEGG pathway exf00520
Organism: Enterobacter hormaechei subsp. xiangfangensis (Prokaryotes > Bacteria > Enterobacteria > Enterobacter)
The steps and any description are KEGG's general ones. This genome's genes are matched to them by orthology.
Class: Metabolism > Carbohydrate metabolism

## UDP-MurNAc biosynthesis, Fru-6P => UDP-MurNAc (module M00995, complete in this genome)
Step 1: D-Fructose 6-phosphate => D-Glucosamine 6-phosphate. L-Glutamine + D-Fructose 6-phosphate <=> L-Glutamate + D-Glucosamine 6-phosphate (R00768, EC 2.6.1.16). Catalysed by glutamine---fructose-6-phosphate transaminase (isomerizing): BFV63_22145.
Step 2: D-Glucosamine 6-phosphate <=> alpha-D-Glucosamine 1-phosphate. alpha-D-Glucosamine 1-phosphate <=> D-Glucosamine 6-phosphate (R02060, EC 5.4.2.10). Catalysed by phosphoglucosamine mutase: BFV63_19415.
Step 3: alpha-D-Glucosamine 1-phosphate => N-Acetyl-alpha-D-glucosamine 1-phosphate. Acetyl-CoA + alpha-D-Glucosamine 1-phosphate <=> CoA + N-Acetyl-alpha-D-glucosamine 1-phosphate (R05332, EC 2.3.1.157). Catalysed by bifunctional UDP-N-acetylglucosamine pyrophosphorylase / glucosamine-1-phosphate N-acetyltransferase: BFV63_22140.
Step 4: N-Acetyl-alpha-D-glucosamine 1-phosphate => UDP-N-acetyl-alpha-D-glucosamine. UTP + N-Acetyl-alpha-D-glucosamine 1-phosphate <=> Diphosphate + UDP-N-acetyl-alpha-D-glucosamine (R00416, EC 2.7.7.23). Catalysed by bifunctional UDP-N-acetylglucosamine pyrophosphorylase / glucosamine-1-phosphate N-acetyltransferase: BFV63_22140.
Step 5: UDP-N-acetyl-alpha-D-glucosamine => UDP-N-acetyl-3-(1-carboxyvinyl)-D-glucosamine. Phosphoenolpyruvate + UDP-N-acetyl-alpha-D-glucosamine <=> UDP-N-acetyl-3-(1-carboxyvinyl)-D-glucosamine + Orthophosphate (R00660, EC 2.5.1.7). Catalysed by UDP-N-acetylglucosamine 1-carboxyvinyltransferase: BFV63_19490.
Step 6: UDP-N-acetyl-3-(1-carboxyvinyl)-D-glucosamine => UDP-N-acetylmuramate. UDP-N-acetylmuramate + NAD+ <=> UDP-N-acetyl-3-(1-carboxyvinyl)-D-glucosamine + NADH + H+ (R03191, EC 1.3.1.98). Catalysed by UDP-N-acetylmuramate dehydrogenase: BFV63_21090. Alternatively: UDP-N-acetylmuramate + NADP+ <=> UDP-N-acetyl-3-(1-carboxyvinyl)-D-glucosamine + NADPH + H+ (R03192, EC 1.3.1.98). Catalysed by UDP-N-acetylmuramate dehydrogenase: BFV63_21090.

## UDP-Glc biosynthesis, Glc => UDP-Glc (module M00549, complete in this genome)
Step 1: alpha-D-Glucose => alpha-D-Glucose 6-phosphate. ATP + alpha-D-Glucose <=> ADP + alpha-D-Glucose 6-phosphate (R01786, EC 2.7.1.2). Catalysed by glucokinase: BFV63_15490.
Step 2: alpha-D-Glucose 6-phosphate <=> D-Glucose 1-phosphate. D-Glucose 1-phosphate <=> alpha-D-Glucose 6-phosphate (R00959, EC 5.4.2.2). Catalysed by phosphoglucomutase: BFV63_06295.
Step 3: D-Glucose 1-phosphate <=> UDP-glucose. UTP + D-Glucose 1-phosphate <=> Diphosphate + UDP-glucose (R00289, EC 2.7.7.9). Catalysed by UTP--glucose-1-phosphate uridylyltransferase: BFV63_12415, BFV63_14260.

## GDP-Man biosynthesis, Fru-6P => GDP-Man (module M01000, complete in this genome)
Step 1: D-Fructose 6-phosphate <=> D-Mannose 6-phosphate. D-Mannose 6-phosphate <=> D-Fructose 6-phosphate (R00772, EC 5.3.1.8). Catalysed by mannose-6-phosphate isomerase: BFV63_09940, BFV63_11020.
Step 2: D-Mannose 6-phosphate <=> D-Mannose 1-phosphate (R01818, EC 5.4.2.8). Catalysed by phosphomannomutase: BFV63_14290.
Step 3: D-Mannose 1-phosphate <=> GDP-mannose. GTP + D-Mannose 1-phosphate <=> Diphosphate + GDP-mannose (R00885, EC 2.7.7.13). Catalysed by mannose-1-phosphate guanylyltransferase: BFV63_14295.

## UDP-Gal biosynthesis, Gal => UDP-Gal (module M00554, complete in this genome)
Step 1: alpha-D-Galactose => alpha-D-Galactose 1-phosphate. ATP + alpha-D-Galactose <=> ADP + alpha-D-Galactose 1-phosphate (R01092, EC 2.7.1.6). Catalysed by galactokinase: BFV63_06550.
Step 2: alpha-D-Galactose 1-phosphate <=> UDP-alpha-D-galactose. UDP-glucose + alpha-D-Galactose 1-phosphate <=> D-Glucose 1-phosphate + UDP-alpha-D-galactose (R00955, EC 2.7.7.12). Catalysed by UDPglucose--hexose-1-phosphate uridylyltransferase: BFV63_06555.

## UDP-GlcA/GalA biosynthesis, UDP-Glc => UDP-GlcA => UDP-GalA (module M00999, complete in this genome)
Step 1: UDP-glucose => UDP-glucuronate. UDP-glucose + H2O + 2 NAD+ <=> UDP-glucuronate + 2 NADH + 2 H+ (R00286, EC 1.1.1.22). Catalysed by UDPglucose 6-dehydrogenase: BFV63_14200.
Step 2: UDP-glucuronate <=> UDP-D-galacturonate (R01385, EC 5.1.3.6). Catalysed by UDP-glucuronate 4-epimerase: BFV63_14195.

## Further reactions
- 1,6-Anhydro-N-acetyl-beta-muramate => N-Acetylmuramic acid 6-phosphate. ATP + 1,6-Anhydro-N-acetyl-beta-muramate + H2O <=> ADP + N-Acetylmuramic acid 6-phosphate (R12755, EC 2.7.1.170). Catalysed by anhydro-N-acetylmuramic acid kinase: BFV63_09695.
- N-Acetyl-D-glucosamine => N-Acetyl-D-glucosamine 6-phosphate. ATP + N-Acetyl-D-glucosamine <=> ADP + N-Acetyl-D-glucosamine 6-phosphate (R01201, EC 2.7.1.59). Catalysed by N-acetylglucosamine kinase: BFV63_08330.
- UDP-glucose <=> UDP-alpha-D-galactose (R00291, EC 5.1.3.2). Catalysed by UDP-glucose 4-epimerase: BFV63_06560, BFV63_14220.
- D-Glucosamine 6-phosphate => D-Fructose 6-phosphate. D-Glucosamine 6-phosphate + H2O <=> D-Fructose 6-phosphate + Ammonia (R00765, EC 3.5.99.6). Catalysed by glucosamine-6-phosphate deaminase: BFV63_06245.
- UDP-N-acetyl-alpha-D-glucosamine <=> UDP-N-acetyl-D-mannosamine (R00420, EC 5.1.3.14). Catalysed by UDP-N-acetylglucosamine 2-epimerase (non-hydrolysing): BFV63_00820.
- Chitin => N-Acetyl-D-glucosamine. Chitin + H2O <=> N-Acetyl-D-glucosamine + Chitin (R01206, EC 3.2.1.14). Catalysed by chitinase: BFV63_07245, BFV63_08945.
- N-Acetyl-D-mannosamine 6-phosphate <=> N-Acetyl-D-glucosamine 6-phosphate. N-Acetyl-D-glucosamine 6-phosphate <=> N-Acetyl-D-mannosamine 6-phosphate (R02087, EC 5.1.3.9). Catalysed by N-acylglucosamine-6-phosphate 2-epimerase: BFV63_17550.
- N-Acetyl-D-glucosamine 6-phosphate => D-Glucosamine 6-phosphate. N-Acetyl-D-glucosamine 6-phosphate + H2O <=> D-Glucosamine 6-phosphate + Acetate (R02059, EC 3.5.1.25). Catalysed by N-acetylglucosamine-6-phosphate deacetylase: BFV63_06240.
- N-Acetyl-D-glucosamine => N-Acetyl-D-glucosamine 6-phosphate. Protein N(pi)-phospho-L-histidine + N-Acetyl-D-glucosamine <=> Protein histidine + N-Acetyl-D-glucosamine 6-phosphate (R05199, EC 2.7.1.193). Catalysed by sugar PTS system EIIA component: BFV63_15630; N-acetylglucosamine PTS system EIICBA or EIICB component: BFV63_06250.
- Chitin => Chitobiose. Chitin + H2O <=> Chitobiose + Chitin (R02334, EC 3.2.1.14). Catalysed by chitinase: BFV63_07245, BFV63_08945.
- Chitobiose => N-Acetyl-D-glucosamine. Chitobiose + H2O <=> 2 N-Acetyl-D-glucosamine (R00022, EC 3.2.1.52). Catalysed by beta-N-acetylhexosaminidase: BFV63_08270; hexosaminidase: BFV63_02475.
- N-Acetylmuramic acid 6-phosphate <=> N-Acetyl-D-glucosamine 6-phosphate. (R)-Lactate + N-Acetyl-D-glucosamine 6-phosphate <=> N-Acetylmuramic acid 6-phosphate + H2O (R08555, EC 4.2.1.126). Catalysed by N-acetylmuramic acid 6-phosphate etherase: BFV63_13935, BFV63_16205.
- N-Acetylmuramate => N-Acetylmuramic acid 6-phosphate. N-Acetylmuramate + Protein N(pi)-phospho-L-histidine <=> N-Acetylmuramic acid 6-phosphate + Protein histidine (R08559, EC 2.7.1.192). Catalysed by sugar PTS system EIIA component: BFV63_15630.
- alpha-D-Glucose 6-phosphate <=> beta-D-Fructose 6-phosphate (R02740, EC 5.3.1.9). Catalysed by glucose-6-phosphate isomerase: BFV63_01435.
- alpha-D-Glucose 6-phosphate <=> D-Fructose 6-phosphate (R13199, EC 5.3.1.9). Catalysed by glucose-6-phosphate isomerase: BFV63_01435.
- D-Glucose 1-phosphate <=> ADP-glucose. ATP + D-Glucose 1-phosphate <=> Diphosphate + ADP-glucose (R00948, EC 2.7.7.27). Catalysed by glucose-1-phosphate adenylyltransferase: BFV63_20585.
- D-Glucose 1-phosphate => dTDP-glucose. dTTP + D-Glucose 1-phosphate <=> Diphosphate + dTDP-glucose (R02328, EC 2.7.7.24). Catalysed by glucose-1-phosphate thymidylyltransferase: BFV63_14205.
- 1,4-beta-D-Xylan => D-Xylose. D-Xylose + 1,4-beta-D-Xylan <=> 1,4-beta-D-Xylan + H2O (R01433, EC 3.2.1.37). Catalysed by xylan 1,4-beta-xylosidase: BFV63_02545.
- D-Mannose => D-Mannose 6-phosphate. Protein N(pi)-phospho-L-histidine + D-Mannose <=> Protein histidine + D-Mannose 6-phosphate (R02630, EC 2.7.1.191). Catalysed by mannose PTS system EIIAB component: BFV63_13080; mannose PTS system EIIC component: BFV63_13085; mannose PTS system EIID component: BFV63_13090.
- D-Fructose => D-Fructose 6-phosphate. ATP + D-Fructose <=> ADP + D-Fructose 6-phosphate (R00760, EC 2.7.1.4). Catalysed by fructokinase: BFV63_04715, BFV63_11060, BFV63_11290.
- D-Glucose => alpha-D-Glucose 6-phosphate. Protein N(pi)-phospho-L-histidine + D-Glucose <=> Protein histidine + alpha-D-Glucose 6-phosphate (R02738, EC 2.7.1.199). Catalysed by sugar PTS system EIIA component: BFV63_15630; glucose PTS system EIICB or EIICBA component: BFV63_08240; maltose/glucose PTS system EIICB component: BFV63_16040, BFV63_17555, BFV63_19255; glucose PTS system EIICBA or EIICB component: BFV63_05330.
- N-Acetyl-D-galactosamine => N-Acetyl-D-galactosamine 6-phosphate. N-Acetyl-D-galactosamine + Protein N(pi)-phospho-L-histidine <=> N-Acetyl-D-galactosamine 6-phosphate + Protein histidine (R08366, EC 2.7.1.-). Catalysed by N-acetylgalactosamine PTS system EIIA component: BFV63_19235; N-acetylgalactosamine PTS system EIIB component: BFV63_19220; N-acetylgalactosamine PTS system EIIC component: BFV63_19225; N-acetylgalactosamine PTS system EIID component: BFV63_19230.
- D-Galactosamine => D-Galactosamine 6-phosphate. D-Galactosamine + Protein N(pi)-phospho-L-histidine <=> D-Galactosamine 6-phosphate + Protein histidine (R08367, EC 2.7.1.-). Catalysed by N-acetylgalactosamine PTS system EIIA component: BFV63_19235.

## Compounds on the reference map, across all species
UDP-glucose; D-Glucose; UDP-N-acetyl-alpha-D-glucosamine; UDP-alpha-D-galactose; D-Fructose 6-phosphate; D-Fructose; GDP-mannose; D-Glucose 1-phosphate; CMP-N-acetylneuraminate; N-Acetyl-D-glucosamine; D-Mannose; UDP-glucuronate; D-Xylose; UDP-D-xylose; D-Glucuronate; UDP-N-acetyl-D-galactosamine; D-Arabinose; L-Arabinose; alpha-D-Glucose; N-Acetylneuraminate; D-Mannose 6-phosphate; GDP-L-fucose; D-Glucosamine; D-Galacturonate; D-Glucosamine 6-phosphate; N-Acetyl-D-glucosamine 6-phosphate; GDP-glucose; alpha-D-Galactose 1-phosphate; Chitin; ADP-glucose; CDP-glucose; UDP-D-galacturonate; D-Mannose 1-phosphate; N-Acetyl-D-mannosamine; alpha-D-Glucose 6-phosphate; Pectin; Chitosan; UDP-L-arabinose; GDP-D-mannuronate; alpha-D-Galactose; Ferricytochrome b5; Ferrocytochrome b5; L-Fucose; UDP-N-acetylmuramate; N-Acetyl-D-galactosamine; UDP-N-acetyl-D-mannosamine; CDP-4-dehydro-6-deoxy-D-glucose; GDP-4-dehydro-6-deoxy-D-mannose; UDP-apiose; Chitobiose; CDP-abequose; UDP-L-rhamnose; GDP-L-galactose; 1,4-beta-D-Xylan; Arabinan; N-Acetylmuramate; GDP-6-deoxy-D-talose; L-Fucose 1-phosphate; GDP-6-deoxy-D-mannose; N-Glycoloyl-neuraminate; CDP-3,6-dideoxy-D-glucose; CDP-3,6-dideoxy-D-mannose; CMP-N-glycoloylneuraminate; UDP-alpha-D-galactofuranose; beta-L-Arabinose 1-phosphate; 1-Phospho-alpha-D-galacturonate; UDP-4-dehydro-6-deoxy-D-glucose; N-Acetyl-D-mannosamine 6-phosphate; CDP-4-dehydro-3,6-dideoxy-D-glucose; N-Acetyl-alpha-D-glucosamine 1-phosphate; UDP-N-acetyl-2-amino-2-deoxy-D-glucuronate; UDP-2-acetamido-4-dehydro-2,6-dideoxyglucose; UDP-2-acetamido-4-amino-2,4,6-trideoxy-alpha-D-glucose; UDP-N-acetyl-3-(1-carboxyvinyl)-D-glucosamine; D-Glucuronate 1-phosphate; D-Glucosaminide; alpha-D-Glucosamine 1-phosphate; UDP-N-acetyl-D-mannosaminouronate; N-Acetylneuraminate 9-phosphate; D-Galactosamine 6-phosphate; UDP-6-sulfoquinovose; UDP-N-acetyl-D-galactosaminuronic acid; GDP-L-gulose; UDP-L-Ara4N; UDP-L-Ara4FN; UDP-L-Ara4O; Undecaprenyl phosphate alpha-L-Ara4FN; Undecaprenyl phosphate alpha-L-Ara4N; alpha-D-Arabinopyranose 1-phosphate; N-Acetylmuramic acid 6-phosphate; GDP-D-arabinopyranose; CDP-4-dehydro-3,6-dideoxy-D-glucose epimer; CDP-ascarylose; UDP-4-keto-rhamnose; N-Acetyl-alpha-D-galactosamine 1-phosphate; UDP-L-arabinofuranose; UDP-2,3-diacetamido-2,3-dideoxy-alpha-D-glucuronate; UDP-2,3-diacetamido-2,3-dideoxy-alpha-D-mannuronate; 1,6-Anhydro-N-acetyl-beta-muramate; UDP-2-acetamido-2,6-dideoxy-beta-L-arabino-hexos-4-ulose; UDP-4-amino-4,6-dideoxy-N-acetyl-beta-L-altrosamine; UDP-2,4-bis(acetamido)-2,4,6-trideoxy-beta-L-altropyranose; 2,4-Bis(acetamido)-2,4,6-trideoxy-beta-L-altropyranose; Pseudaminic acid; CMP-pseudaminic acid; UDP-N,N'-diacetylbacillosamine; UDP-2-acetamido-3-amino-2,3-dideoxy-alpha-D-glucuronate; UDP-2-acetamido-2-deoxy-alpha-D-ribo-hex-3-uluronate; N,N'-Diacetyllegionaminate; CMP-N,N'-diacetyllegionaminate; 2,4-Diacetamido-2,4,6-trideoxy-D-mannopyranose; GDP-4-amino-4,6-dideoxy-alpha-D-mannose; GDP-4-acetamido-4,6-dideoxy-alpha-D-mannose; 3-Deoxy-D-glycero-D-galacto-non-2-ulopyranosonate; N-Acetylmuramic acid alpha-1-phosphate; 3-Deoxy-D-glycero-D-galacto-non-2-ulopyranosonate 9-phosphate; CMP-3-deoxy-D-glycero-D-galacto-non-2-ulopyranosonate; alpha-D-Galactosamine 1-phosphate

## Modules complete in this genome
- UDP-Glc biosynthesis, Glc => UDP-Glc (M00549)
- UDP-Gal biosynthesis, Gal => UDP-Gal (M00554)
- UDP-GlcNAc biosynthesis, prokaryotes, Fru-6P => UDP-GlcNAc (M00909)
- UDP-MurNAc biosynthesis, Fru-6P => UDP-MurNAc (M00995)
- UDP-GlcA/GalA biosynthesis, UDP-Glc => UDP-GlcA => UDP-GalA (M00999)
- GDP-Man biosynthesis, Fru-6P => GDP-Man (M01000)

## Related pathways
- Glycolysis / Gluconeogenesis; Pentose and glucuronate interconversions; Fructose and mannose metabolism; Galactose metabolism; Ascorbate and aldarate metabolism; Starch and sucrose metabolism; Polyketide sugar unit biosynthesis; Acarbose and validamycin biosynthesis; Lipopolysaccharide biosynthesis; Peptidoglycan biosynthesis
